# Degradation of aromatic compounds - Musca domestica (house fly)
KEGG pathway mde01220
Organism: Musca domestica (house fly) (Eukaryotes > Animals > Insects > Diptera)
Derived from the reference map by orthology, which does not show that the pathway is active here.
Class: Pathway map

Microorganisms are known to be capable of degrading diverse chemical substances including man-made chemicals in the environment that are mostly aromatic compounds. This diagram illustrates combination patterns of reaction modules for biodegradation of aromatic compounds, consisting of three main types of ring dihydroxylation modules, followed by meta- or ortho-cleavage modules, together with an optional preprocessing module for converting methyl group to carboxyl group on the aromatic ring.

Reactions
* 6-Hydroxyhexanoic acid => Adipate semialdehyde. 6-Hydroxyhexanoic acid + NADP+ <=> Adipate semialdehyde + NADPH + H+ (R05231, EC 1.1.1.2). Catalysed by alcohol dehydrogenase (NADP+): 101897237.
* 1-Hydroxymethylnaphthalene => 1-Naphthaldehyde. 1-Hydroxymethylnaphthalene + NAD+ <=> 1-Naphthaldehyde + NADH + H+ (R06917, EC 1.1.1.1). Catalysed by S-(hydroxymethyl)glutathione dehydrogenase / alcohol dehydrogenase: Fdh (101888268).
* (2-Naphthyl)methanol => 2-Naphthaldehyde. (2-Naphthyl)methanol + NAD+ <=> 2-Naphthaldehyde + NADH + H+ (R06927, EC 1.1.1.1). Catalysed by S-(hydroxymethyl)glutathione dehydrogenase / alcohol dehydrogenase: Fdh.
